Porphyrin and chlorophyll metabolism in Fructilactobacillus lindneri DSM 20690 = JCM 11027
Subsystem of Lactobacillus lindneri DSM 20690 = JCM 11027 strain DSM 20690 (Tjmoutinho/Lactobacillus), a genome-scale metabolic model of Fructilactobacillus lindneri DSM 20690 = JCM 11027. It holds 25 reactions and 3 genes.
The model file names no subsystems; reactions are grouped by the subsystem or pathway that their identifiers have in BiGG, VMH, KEGG or MetaCyc, so a group may be only a fragment of its pathway.

1. precorrin-8X methylmutase, EC 5.4.1.2, 5.4.99.60
   2 H+ + Cobalt-precorrin 8 <=> Cobyrinate  (cytosol)
   Genes: 1122148_._7_._peg_._643

2. cobyrinate:L-glutamine amido-ligase (ADP-forming), EC 6.3.5.11
   2 H2O + 2 ATP + 2 L-Glutamine + Cobyrinate <=> 2 ADP + 2 Phosphate + 2 L-Glutamate + 2 H+ + Cob(II)yrinate diamide  (cytosol)
   Genes: 1122148_._7_._peg_._1165

3. L-Glutamate:tRNA(Glu) ligase (AMP-forming), EC 6.1.1.17, 6.1.1.24
   ATP + L-Glutamate + tRNA-Glu => PPi + AMP + H+ + L-Glutamyl-tRNA-Glu  (cytosol)
   Genes: 1122148_._7_._peg_._940

4. adenosylcobyric acid synthase (glutamine-hydrolysing), EC 6.3.5.10
   4 ADP + 4 Phosphate + 4 L-Glutamate + 4 H+ + Adenosylcobyric acid => 4 H2O + 4 ATP + 4 L-Glutamine + Adenosyl cobyrinate diamide  (cytosol)

5. ATP:cob(I)yrinic acid-a,c-diamide Cobeta-adenosyltransferase, EC 2.5.1.17
   Triphosphate + Adenosyl cobyrinate diamide => ATP + H+ + Cob(I)yrinate diamide  (cytosol)

6. Precorrin 8X 11,12-methylmutase, EC 5.4.1.2, 5.4.99.61
   3 H+ + Precorrin 8 <=> Hydrogenobyrinate  (cytosol)
   Genes: 1122148_._7_._peg_._643

7. ATP:cobinamide Cobeta-adenosyltransferase, EC 2.5.1.17
   ATP + H+ + Cobinamide => Triphosphate + Adenosyl cobinamide  (cytosol)

8. adenosylcobyric acid:(R)-1-aminopropan-2-ol ligase (ADP-forming), EC 6.3.1.10
   ADP + Phosphate + H+ + Adenosyl cobinamide => ATP + 1-Aminopropan-2-ol + Adenosylcobyric acid  (cytosol)

9. rxn04413, EC 2.7.1.156
   GTP + Adenosyl cobinamide => GDP + H+ + Adenosyl cobinamide phosphate  (cytosol)

10. Adenosyl cobinamide phosphate guanyltransferase, EC 2.7.7.62
   GTP + Adenosyl cobinamide phosphate => PPi + H+ + Adenosylcobinamide-GDP  (cytosol)

11. Adenosylcobalamin 5'-phosphate synthase, EC 2.7.8.26
   alpha-Ribazole + Adenosylcobinamide-GDP => H+ + GMP + Calomide  (cytosol)

12. sirohydrochlorin cobalt-lyase, EC 4.99.1.3
   2 H+ + Cobalt-precorrin 2 => Co2+ + Sirohydrochlorin  (cytosol)

13. S-Adenosyl-L-methionine:uroporphyrin-III C-methyltransferase, EC 4.99.1.4
   Sirohydrochlorin + Fe2+ => 2 H+ + Siroheme  (cytosol)

14. Nicotinate-nucleotide:dimethylbenzimidazole phospho-D-ribosyltransferase, EC 2.4.2.21
   Nicotinate ribonucleotide + Dimethylbenzimidazole => H+ + Niacin + alpha-Ribazole 5'-phosphate  (cytosol)

15. alpha-ribazole 5-phosphate phosphatase, EC 3.1.3.73
   H2O + alpha-Ribazole 5'-phosphate => Phosphate + alpha-Ribazole  (cytosol)

16. Fe(II):oxygen oxidoreductase, EC 1.16.3.1
   2 H2O + 4 fe3 => O2 + 4 H+ + 4 Fe2+  (cytosol)

17. protoheme ferro-lyase (protoporphyrin-forming), EC 4.99.1.1
   Heme + 2 H+ => Protoporphyrin + Fe2+  (cytosol)

18. Protoporphyrinogen-IX:oxygen oxidoreductase, EC 1.3.3.4
   6 H2O + 2 Protoporphyrin => 3 O2 + 2 ProtoporphyrinogenIX  (cytosol)

19. Coproporphyrinogen:oxygen oxidoreductase(decarboxylating), EC 1.3.3.3
   2 H2O + 2 CO2 + ProtoporphyrinogenIX => O2 + 2 H+ + CoproporphyrinogenIII  (cytosol)

20. Uroporphyrinogen-III carboxy-lyase, EC 4.1.1.37
   4 CO2 + CoproporphyrinogenIII => 4 H+ + UroporphyrinogenIII  (cytosol)

21. S-Adenosyl-L-methionine:uroporphyrin-III C-methyltransferase, EC 2.1.1.107
   2 S-Adenosyl-L-methionine + UroporphyrinogenIII => 2 S-Adenosyl-homocysteine + H+ + Precorrin 2  (cytosol)

22. precorrin-3B C17-methyltransferase, EC 2.1.1.131
   S-Adenosyl-homocysteine + Cobalt-precorrin 4 => S-Adenosyl-L-methionine + Cobalt-precorrin 3  (cytosol)

23. cobalt-precorrin-4 methyltransferase, EC 2.1.1.133
   S-Adenosyl-homocysteine + H+ + Cobalt-precorrin 5 => S-Adenosyl-L-methionine + Cobalt-precorrin 4  (cytosol)

24. S-Adenosyl-L-methionine:uroporphyrin-III C-methyltransferase, EC 1.3.1.76
   NAD + Precorrin 2 => NADH + 2 H+ + Sirohydrochlorin  (cytosol)

25. precorrin-6A reductase, EC 1.3.1.54
   NADP + Cobalt-precorrin 6B => NADPH + H+ + Cobalt-precorrin 6  (cytosol)